Pyruvate metabolism in an organism or community that the file does not name
Subsystem of Model Exported from COBRA Toolbox (emilpaulitz/PCM), a genome-scale metabolic model of an organism or community that the file does not name. It holds 22 reactions and 8 genes.

1. succinate:quinone oxidoreductase, EC 1.3.5.1
   Succinate + Quinone + 0.447825 prot_standard => 2 H+, proton + Hydroquinone + Fumarate  (chloroplast)
   KEGG R02164; MetaNetX MNXR107340
   Note: Imported from aragem model, gpr from Uniprot

2. pyruvate:pyruvate acetaldehydetransferase (decarboxylating);, EC 2.2.1.6
   2 Pyruvate + H+, proton + 1.04438 prot_G00758 => 2-Acetolactate + CO2, carbon dioxide  (chloroplast)
   Genes: ATBay_0_3G44550
   Rhea 25249, 25250; KEGG R00006; MetaNetX MNXR146819

3. acetaldehyde:NAD+ oxidoreductase (CoA-acetylating) (reversible), EC 1.2.1.10
   NADH + [FA0705] CoA 2:0 [Acetyl coenzyme A] + H+, proton + 0.447825 prot_standard => Acetaldehyde + CoA + NAD+  (chloroplast)
   Rhea 23288, 23289; KEGG R00228; MetaNetX MNXR190509
   Note: Imported from aragem model, gpr from Uniprot

4. acetaldehyde:NAD+ oxidoreductase (CoA-acetylating), EC 1.2.1.10
   Acetaldehyde + CoA + NAD+ + 0.447825 prot_standard => NADH + [FA0705] CoA 2:0 [Acetyl coenzyme A] + H+, proton  (chloroplast)
   Rhea 23288, 23289; KEGG R00228; MetaNetX MNXR190509
   Note: Imported from aragem model, gpr from Uniprot

5. acetyl-CoA:3-methyl-2-oxobutanoate C-acetyltransferase (thioester-hydrolysing, carboxymethyl-forming);, EC 2.3.3.13
   H2O, water + [FA0705] CoA 2:0 [Acetyl coenzyme A] + 3-Methyl-2-oxobutanoate + 0.0353426 prot_G00364 => H+, proton + alpha-Isopropylmalate + CoA  (chloroplast)
   Genes: ATBay_0_1G27320
   Rhea 21524, 21525; KEGG R01213; MetaNetX MNXR188277

6. (S)-malate:NADP+ oxidoreductase (reversible), EC 1.1.1.82
   NADPH + Oxaloacetate + H+, proton + 0.00736568 prot_G01382 => NADP+ + Malate  (chloroplast)
   Genes: ATBay_0_5G56970
   Rhea 10824, 10825; KEGG R00343; MetaNetX MNXR101444

7. (S)-malate:NAD+ oxidoreductase (decarboxylating), EC 1.1.1.38, 1.1.1.39
   Malate + NAD+ + 0.447825 prot_standard => NADH + Pyruvate + CO2, carbon dioxide  (chloroplast)
   Rhea 12653, 12654; KEGG R00214; MetaNetX MNXR101446
   Note: Imported from aragem model, gpr from Uniprot

8. ATP:pyruvate,water phosphotransferase, EC 2.7.9.2
   H2O, water + Adenosine 5-triphosphate + Pyruvate + 0.447825 prot_standard => Adenosine 5-monophosphate + Orthophosphate + Phosphoenolpyruvate + 2 H+, proton  (chloroplast)
   Rhea 11364, 11365; KEGG R00199; MetaNetX MNXR103140
   Note: Evidence and GPR from Uniprot or BRENDA

9. phosphate:oxaloacetate carboxy-lyase (adding phosphate;phosphoenolpyruvate-forming), EC 4.1.1.31
   Orthophosphate + Oxaloacetate + H+, proton + 0.447825 prot_standard => H2O, water + Phosphoenolpyruvate + CO2, carbon dioxide  (chloroplast)
   KEGG R00345; MetaNetX MNXR103096
   Note: Imported from aragem model, gpr from Uniprot

10. pyruvaldehyde:NAD+ oxidoreductase;, EC 1.2.1.22, 1.2.1.23
   H2O, water + Methylglyoxal + NAD+ + 0.447825 prot_standard => NADH + Pyruvate + 2 H+, proton  (chloroplast)
   Rhea 52004, 52005; KEGG R00203; MetaNetX MNXR106430
   Note: Evidence and GPR from Uniprot or BRENDA

11. pyruvate:carbon-dioxide ligase (ADP-forming), EC 6.4.1.1
   Adenosine 5-triphosphate + Pyruvate + Bicarbonate + 0.447825 prot_standard => Adenosine 5-diphosphate + Orthophosphate + Oxaloacetate + H+, proton  (chloroplast)
   Rhea 20844, 20845; KEGG R00344; MetaNetX MNXR102391
   Note: Evidence and GPR from Uniprot or BRENDA

12. (R)-S-Lactoylglutathione methylglyoxal-lyase (isomerizing) (reversible), EC 4.4.1.5
   Glutathione + H+, proton + Methylglyoxal + 0.00597787 prot_Q8W593 => (R)-S-Lactoylglutathione  (chloroplast)
   Genes: At1g67280
   Rhea 19069, 19070; KEGG R02530; MetaNetX MNXR100355

13. (R)-S-Lactoylglutathione methylglyoxal-lyase (isomerizing), EC 4.4.1.5
   (R)-S-Lactoylglutathione + 0.153322 prot_Q8W593 => Glutathione + H+, proton + Methylglyoxal  (chloroplast)
   Genes: At1g67280
   Rhea 19069, 19070; KEGG R02530; MetaNetX MNXR100355

14. 2-oxopropanal:NADP+ oxidoreductase, EC 1.2.1.49
   H2O, water + NADP+ + Methylglyoxal + 0.447825 prot_standard => NADPH + Pyruvate + 2 H+, proton  (chloroplast)
   KEGG R00205; MetaNetX MNXR95787
   Note: Evidence and GPR from Uniprot or BRENDA

15. acetaldehyde:NAD+ oxidoreductase, EC 1.2.1.3, 1.2.1.5
   H2O, water + Acetaldehyde + NAD+ + 0.0696447 prot_Q8W033 => Acetate + NADH + 2 H+, proton  (chloroplast)
   Genes: At4g34240
   Rhea 25294, 25295; KEGG R00710; MetaNetX MNXR95749
   Note: Imported from aragem model, gpr from Uniprot

16. acetaldehyde:NADP+ oxidoreductase, EC 1.2.1.4, 1.2.1.5
   H2O, water + NADP+ + Acetaldehyde + 0.447825 prot_standard => Acetate + NADPH + 2 H+, proton  (chloroplast)
   Rhea 25298, 25299; KEGG R00711; MetaNetX MNXR95750
   Note: Imported from aragem model, gpr from Uniprot

17. (S)-malate hydro-lyase (fumarate-forming) (reversible), EC 4.2.1.2
   H2O, water + Fumarate + 0.447825 prot_standard => Malate  (chloroplast)
   Rhea 12460, 12461; KEGG R01082; MetaNetX MNXR99705
   Note: Imported from aragem model, gpr from Uniprot

18. (S)-malate:NADP+ oxidoreductase, EC 1.1.1.82
   NADP+ + Malate + 0.00736568 prot_G01382 => NADPH + Oxaloacetate + H+, proton  (chloroplast)
   Genes: ATBay_0_5G56970
   Rhea 10824, 10825; KEGG R00343; MetaNetX MNXR101444

19. (S)-malate hydro-lyase (fumarate-forming), EC 4.2.1.2
   Malate + 0.447825 prot_standard => H2O, water + Fumarate  (chloroplast)
   Rhea 12460, 12461; KEGG R01082; MetaNetX MNXR99705
   Note: Imported from aragem model, gpr from Uniprot

20. acetyl-CoA:3-methyl-2-oxobutanoate C-acetyltransferase (thioester-hydrolysing, carboxymethyl-forming);, EC 2.3.3.13
   H2O, water + [FA0705] CoA 2:0 [Acetyl coenzyme A] + 3-Methyl-2-oxobutanoate + 0.034979 prot_G00132 => H+, proton + alpha-Isopropylmalate + CoA  (chloroplast)
   Genes: ATBay_0_1G66690
   Rhea 21524, 21525; KEGG R01213; MetaNetX MNXR188277

21. acetyl-CoA:3-methyl-2-oxobutanoate C-acetyltransferase (thioester-hydrolysing, carboxymethyl-forming);, EC 2.3.3.13
   H2O, water + [FA0705] CoA 2:0 [Acetyl coenzyme A] + 3-Methyl-2-oxobutanoate + 0.0283593 prot_G01289 => H+, proton + alpha-Isopropylmalate + CoA  (chloroplast)
   Genes: ATBay_0_5G29720
   Rhea 21524, 21525; KEGG R01213; MetaNetX MNXR188277

22. acetyl-CoA:3-methyl-2-oxobutanoate C-acetyltransferase (thioester-hydrolysing, carboxymethyl-forming);, EC 2.3.3.13
   H2O, water + [FA0705] CoA 2:0 [Acetyl coenzyme A] + 3-Methyl-2-oxobutanoate + 0.0284204 prot_G01515 => H+, proton + alpha-Isopropylmalate + CoA  (chloroplast)
   Genes: ATBay_0_5G29730
   Rhea 21524, 21525; KEGG R01213; MetaNetX MNXR188277

Genes: ATBay_0_3G44550, ATBay_0_5G56970, At4g34240, ATBay_0_1G27320, ATBay_0_1G66690, ATBay_0_5G29720, ATBay_0_5G29730, At1g67280